1965562.0 (lanl/friendlyNets): Folate biosynthesis
Organism: Lachnoclostridium sp. An14
3 reactions and 2 genes.
The model file names no subsystems; reactions are grouped by the subsystem or pathway that their identifiers have in BiGG, VMH, KEGG or MetaCyc, so a group may be only a fragment of its pathway.

1. 2-Amino-4-hydroxy-6-(erythro-1,2,3-trihydroxypropyl) dihydropteridine triphosphate hydrolase, EC 3.5.4.16
   2,5-Diamino-6-(5'-triphosphoryl-3',4'-trihydroxy-2'-oxopentyl)- amino-4-oxopyrimidine → 7,8-Dihydroneopterin 3'-triphosphate + H2O  (cytosol)
   Genes: WP_087219254.1

2. 7,8-dihydropteroate:L-glutamate ligase (ADP-forming), EC 6.3.2.12, 6.3.2.17
   Dihydropteroate + ATP + L-Glutamate → ADP + Phosphate + H+ + Dihydrofolate  (cytosol)
   Genes: WP_087221395.1 and WP_087221395.1

3. Tetrahydrofolate:L-glutamate gamma-ligase (ADP-forming), EC 6.3.2.17
   ATP + L-Glutamate + Tetrahydrofolate → THF-L-glutamate + ADP + Phosphate + H+  (cytosol)
   Genes: WP_087221395.1